# Cardiolipin Biosynthesis CL(18:1(11Z)/22:5(4Z,7Z,10Z,13Z,16Z)/20:4(5Z,8Z,11Z,14Z)/22:5(4Z,7Z,10Z,13Z,16Z)) (SMP0094248, PW095269)

Organism: Rattus norvegicus
Category: Metabolite Pathway / Metabolic

## Description
Cardiolipin (CL) is an important component of the inner mitochondrial membrane where it constitutes about 20% of the total lipid composition. It is essential for the optimal function of numerous enzymes that are involved in mitochondrial energy metabolism (Wikipedia). Cardiolipin biosynthesis occurs mainly in the mitochondria, but there also exists an alternative synthesis route for CDP-diacylglycerol that takes place in the endoplasmic reticulum. This second route may supplement this pathway. All membrane-localized enzymes are coloured dark green in the image. First, dihydroxyacetone phosphate (or glycerone phosphate) from glycolysis is used by the cytosolic enzyme glycerol-3-phosphate dehydrogenase [NAD(+)] to synthesize sn-glycerol 3-phosphate. Second, the mitochondrial outer membrane enzyme glycerol-3-phosphate acyltransferase esterifies an acyl-group to the sn-1 position of sn-glycerol 3-phosphate to form 1-acyl-sn-glycerol 3-phosphate (lysophosphatidic acid or LPA). Third, the enzyme 1-acyl-sn-glycerol-3-phosphate acyltransferase converts LPA into phosphatidic acid (PA or 1,2-diacyl-sn-glycerol 3-phosphate) by esterifying an acyl-group to the sn-2 position of the glycerol backbone. PA is then transferred to the inner mitochondrial membrane to continue cardiolipin synthesis. Fourth, magnesium-dependent phosphatidate cytidylyltransferase catalyzes the conversion of PA into CDP-diacylglycerol. Fifth, CDP-diacylglycerol--glycerol-3-phosphate 3-phosphatidyltransferase synthesizes phosphatidylglycerophosphate (PGP). Sixth, phosphatidylglycerophosphatase and protein-tyrosine phosphatase dephosphorylates PGP to form phosphatidylglycerol (PG). Last, cardiolipin synthase catalyzes the synthesis of cardiolipin by transferring a phosphatidyl group from a second CDP-diacylglycerol to PG. It requires a divalent metal cation cofactor.

## Steps
1. NADH + Dihydroxyacetone phosphate + Hydrogen Ion => NAD + Glycerol 3-phosphate; catalysed by Glycerol-3-phosphate dehydrogenase [NAD(+)], cytoplasmic (Gpd1l)
2. Glycerol 3-phosphate + cis-Vaccenoyl-CoA => Coenzyme A + LPA(18:1(11Z)/0:0); catalysed by Glycerol-3-phosphate acyltransferase 2, mitochondrial (Gpat2)
3. Osbondoyl-CoA + LPA(18:1(11Z)/0:0) => Coenzyme A + PA(18:1(11Z)/22:5(4Z,7Z,10Z,13Z,16Z)); catalysed by 1-acylglycerol-3-phosphate O-acyltransferase 1
4. Transport: PA(18:1(11Z)/22:5(4Z,7Z,10Z,13Z,16Z)) [Mitochondrial Outer Membrane] => PA(18:1(11Z)/22:5(4Z,7Z,10Z,13Z,16Z)) [Mitochondrial Inner Membrane]
5. Cytidine triphosphate + PA(18:1(11Z)/22:5(4Z,7Z,10Z,13Z,16Z)) => CDP-DG(18:1(11Z)/22:5(4Z,7Z,10Z,13Z,16Z)) + Pyrophosphate; catalysed by Phosphatidate cytidylyltransferase (Cds2); EC 2.7.7.41
6. CDP-DG(18:1(11Z)/22:5(4Z,7Z,10Z,13Z,16Z)) + Glycerol 3-phosphate => Cytidine monophosphate + PGP(18:1(11Z)/22:5(4Z,7Z,10Z,13Z,16Z)); catalysed by CDP-diacylglycerol--glycerol-3-phosphate 3-phosphatidyltransferase (Pgs1); EC 2.7.8.5
7. Water + PGP(18:1(11Z)/22:5(4Z,7Z,10Z,13Z,16Z)) => PG(18:1(11Z)/22:5(4Z,7Z,10Z,13Z,16Z)) + Phosphate; catalysed by Phosphatidylglycerophosphatase and protein-tyrosine phosphatase 1 (Ptpmt1)
8. PG(18:1(11Z)/22:5(4Z,7Z,10Z,13Z,16Z)) + CDP-DG(20:4(5Z,8Z,11Z,14Z)/22:5(4Z,7Z,10Z,13Z,16Z)) => Cytidine monophosphate + CL(18:1(11Z)/22:5(4Z,7Z,10Z,13Z,16Z)/20:4(5Z,8Z,11Z,14Z)/22:5(4Z,7Z,10Z,13Z,16Z)); catalysed by Cardiolipin synthase (CMP-forming) (Crls1)

## Linked pathways
Glycolysis via Dihydroxyacetone phosphate

## Proteins
Phosphatidate cytidylyltransferase (Cds2, G3V8W2); Phosphatidylglycerophosphatase and protein-tyrosine phosphatase 1 (Ptpmt1, G3V7B6); CDP-diacylglycerol--glycerol-3-phosphate 3-phosphatidyltransferase (Pgs1, D4A5W8); Cardiolipin synthase (CMP-forming) (Crls1, Q5U2V5); Glycerol-3-phosphate dehydrogenase [NAD(+)] (Gpd1l, D3ZAP9); Glycerol-3-phosphate acyltransferase 2, mitochondrial (Gpat2, D3ZI76); 1-acylglycerol-3-phosphate O-acyltransferase 1

## Metabolites
CDP-DG(18:1(11Z)/22:5(4Z,7Z,10Z,13Z,16Z)); CDP-DG(20:4(5Z,8Z,11Z,14Z)/22:5(4Z,7Z,10Z,13Z,16Z)); CL(18:1(11Z)/22:5(4Z,7Z,10Z,13Z,16Z)/20:4(5Z,8Z,11Z,14Z)/22:5(4Z,7Z,10Z,13Z,16Z)); Coenzyme A; Cytidine monophosphate; Cytidine triphosphate; Dihydroxyacetone phosphate; Glycerol 3-phosphate; Hydrogen Ion; LPA(18:1(11Z)/0:0); NAD; NADH; Osbondoyl-CoA; PA(18:1(11Z)/22:5(4Z,7Z,10Z,13Z,16Z)); PG(18:1(11Z)/22:5(4Z,7Z,10Z,13Z,16Z)); PGP(18:1(11Z)/22:5(4Z,7Z,10Z,13Z,16Z)); Phosphate; Pyrophosphate; Water; cis-Vaccenoyl-CoA

## References
PMID 15057822, PMID 22673903, PMID 15489334, PMID 15632090